ethylene glycol biosynthesis (engineered) in an organism or community that the file does not name
Subsystem of filtered-Reactions.tbl (DriesClose/Validation-PaRMMoSaHN), a genome-scale metabolic model of an organism or community that the file does not name. It holds 5 reactions and 5 genes.

- NADP + Ethanol ⇌ H+ + NADPH + Acetaldehyde in the cytosol. Ethanol:NADP+ oxidoreductase (EC 1.1.1.2), encoded by NOEMGP_01005 or NOEMGP_01010 or NOEMGP_06640. KEGG R00746; MetaNetX MNXR95726.
- NADP + Glycerol ⇌ H+ + NADPH + D-Glyceraldehyde in the cytosol. Glycerol:NADP+ oxidoreductase (EC 1.1.1.2), encoded by NOEMGP_01005 or NOEMGP_01010 or NOEMGP_06640. KEGG R01041; MetaNetX MNXR95711.
- D-Xylonate → H2O + 2-Dehydro-3-deoxy-D-xylonate in the cytosol. D-Xylonate hydro-lyase (EC 4.2.1.82), encoded by NOEMGP_08400 or NOEMGP_12845. KEGG R02429; MetaNetX MNXR107501.
- NADP + Tryptophol ⇌ H+ + NADPH + Indoleacetaldehyde in the cytosol. indole-3-ethanol:NADP+ oxidoreductase (EC 1.1.1.2), encoded by NOEMGP_01005 or NOEMGP_01010 or NOEMGP_06640. KEGG R02680; MetaNetX MNXR107662.
- NADP + 6-Hydroxyhexanoate ⇌ H+ + NADPH + 6-Oxohexanoate in the cytosol. 6-Hydroxyhexanoate:NADP+ oxidoreductase (EC 1.1.1.2), encoded by NOEMGP_01005 or NOEMGP_01010 or NOEMGP_06640. KEGG R05231; MetaNetX MNXR109407.

Genes: NOEMGP_01005, NOEMGP_01010, NOEMGP_06640, NOEMGP_08400, NOEMGP_12845